# Cardiolipin Biosynthesis CL(12:0/12:0/13:0/15:0) (SMP0188958)

Organism: Homo sapiens
Category: Metabolite Pathway / Metabolic

## Summary
Cardiolipin (CL) is an important component of the inner mitochondrial membrane where it constitutes about 20% of the total lipid composition. It is essential for the optimal function of numerous enzymes that are involved in mitochondrial energy metabolism (Wikipedia). Cardiolipin biosynthesis occurs mainly in the mitochondria, but there also exists an alternative synthesis route for CDP-diacylglycerol that takes place in the endoplasmic reticulum. This second route may supplement this pathway. All membrane-localized enzymes are coloured dark green in the image. First, dihydroxyacetone phosphate (or glycerone phosphate) from glycolysis is used by the cytosolic enzyme glycerol-3-phosphate dehydrogenase [NAD(+)] to synthesize sn-glycerol 3-phosphate. Second, the mitochondrial outer membrane enzyme glycerol-3-phosphate acyltransferase esterifies an acyl-group to the sn-1 position of sn-glycerol 3-phosphate to form 1-acyl-sn-glycerol 3-phosphate (lysophosphatidic acid or LPA). Third, the enzyme 1-acyl-sn-glycerol-3-phosphate acyltransferase converts LPA into phosphatidic acid (PA or 1,2-diacyl-sn-glycerol 3-phosphate) by esterifying an acyl-group to the sn-2 position of the glycerol backbone. PA is then transferred to the inner mitochondrial membrane to continue cardiolipin synthesis. Fourth, magnesium-dependent phosphatidate cytidylyltransferase catalyzes the conversion of PA into CDP-diacylglycerol. Fifth, CDP-diacylglycerol--glycerol-3-phosphate 3-phosphatidyltransferase synthesizes phosphatidylglycerophosphate (PGP). Sixth, phosphatidylglycerophosphatase and protein-tyrosine phosphatase dephosphorylates PGP to form phosphatidylglycerol (PG). Last, cardiolipin synthase catalyzes the synthesis of cardiolipin by transferring a phosphatidyl group from a second CDP-diacylglycerol to PG. It requires a divalent metal cation cofactor.

## Proteins
Glycerol-3-phosphate dehydrogenase [NAD(+)], cytoplasmic (GPD1, P21695); 1-Acyl-sn-glycerol-3-phosphate acyltransferase epsilon (AGPAT5, Q9NUQ2); Phosphatidate cytidylyltransferase 2 (CDS2, O95674); CDP-diacylglycerol--glycerol-3-phosphate 3-phosphatidyltransferase, mitochondrial (PGS1, Q32NB8); Phosphatidylglycerophosphatase and protein-tyrosine phosphatase 1 (PTPMT1, Q8WUK0); Cardiolipin synthase (CRLS1, Q9UJA2); Glycerol-3-phosphate acyltransferase

## Genes in the diagram
GPAM

## Metabolites
CDP-DG(12:0/12:0); Coenzyme A; Cytidine monophosphate; Cytidine triphosphate; Dihydroxyacetone phosphate; Glycerol 3-phosphate; Hydrogen Ion; Lauroyl-CoA; LysoPA(12:0/0:0); NAD; NADH; PA(12:0/12:0); PG(16:0/16:0); PGP(12:0/12:0); Phosphate; Pyrophosphate; Water

## Reactions among these elements
1. Dihydroxyacetone phosphate + NADH => Glycerol 3-phosphate + NAD; catalyst: Glycerol-3-phosphate dehydrogenase [NAD(+)], cytoplasmic (GPD1)
2. Lauroyl-CoA + Glycerol 3-phosphate => Coenzyme A + LysoPA(12:0/0:0); catalyst: Glycerol-3-phosphate acyltransferase (GPAM), glycerol-3-phosphate acyltransferase
3. LysoPA(12:0/0:0) + Lauroyl-CoA => Coenzyme A + PA(12:0/12:0); catalyst: 1-Acyl-sn-glycerol-3-phosphate acyltransferase epsilon

## References
PMID 16678169, PMID 21173190, PMID 22409430, PMID 16460752, PMID 24549054, PMID 7772607, PMID 14702039, PMID 17974005